# Glycerophospholipid metabolism - Candidatus Moranella endobia PCVAL
KEGG pathway meo00564
Organism: Candidatus Moranella endobia PCVAL (Prokaryotes > Bacteria > Enterobacteria > Moranella)
Genes are placed on KEGG's reference pathway by orthology. The organism may not use every step.
Only part of this genome's gene assignments is listed here.
Class: Metabolism > Lipid metabolism

[Reactions]
  Phosphatidylglycerol => Cardiolipin. 2 Phosphatidylglycerol <=> Cardiolipin + Glycerol (R07390, EC 2.7.8.-). Catalysed by cardiolipin synthase A/B: cls (MPC_152).
